Pathway: Phenylalanine metabolism - Paenibacillus mucilaginosus K02
KEGG pathway pmw00360
Organism: Paenibacillus mucilaginosus K02 (Prokaryotes > Bacteria > Bacilli > Paenibacillus)
Genes are placed on KEGG's reference pathway by orthology. The organism may not use every step.
Class: Metabolism > Amino acid metabolism

Reactions:
  trans-Cinnamate => cis-3-(3-Carboxyethenyl)-3,5-cyclohexadiene-1,2-diol. trans-Cinnamate + Oxygen + NADH + H+ <=> cis-3-(3-Carboxyethenyl)-3,5-cyclohexadiene-1,2-diol + NAD+ (R06783, EC 1.14.12.19). Catalysed by 3-phenylpropionate/trans-cinnamate dioxygenase ferredoxin component: B2K_20075.
  4-Hydroxy-2-oxopentanoate => Acetaldehyde. Acetaldehyde + Pyruvate <=> 4-Hydroxy-2-oxopentanoate (R00750, EC 4.1.3.39). Catalysed by 4-hydroxy 2-oxovalerate aldolase: B2K_02290.
  (3S)-3-Hydroxyadipyl-CoA => 3-Oxoadipyl-CoA. (3S)-3-Hydroxyadipyl-CoA + NAD+ <=> 3-Oxoadipyl-CoA + NADH + H+ (R06941, EC 1.1.1.157). Catalysed by 3-hydroxybutyryl-CoA dehydrogenase: B2K_27820.
  Phenylpropanoate => cis-3-(Carboxy-ethyl)-3,5-cyclo-hexadiene-1,2-diol. Phenylpropanoate + Oxygen + NADH + H+ <=> cis-3-(Carboxy-ethyl)-3,5-cyclo-hexadiene-1,2-diol + NAD+ (R06782, EC 1.14.12.19). Catalysed by 3-phenylpropionate/trans-cinnamate dioxygenase ferredoxin component: B2K_20075.
  Phenylpyruvate <=> L-Phenylalanine. L-Phenylalanine + 2-Oxoglutarate <=> Phenylpyruvate + L-Glutamate (R00694, EC 2.6.1.9). Catalysed by histidinol-phosphate aminotransferase: B2K_15410, B2K_34970.
  D-Phenylalanine <=> Phenylpyruvate. D-Phenylalanine + 2-Oxoglutarate <=> Phenylpyruvate + D-Glutamate (R01582, EC 2.6.1.21). Catalysed by D-alanine transaminase: B2K_10090.
  2-Phenylacetamide => Phenylacetic acid. 2-Phenylacetamide + H2O <=> Phenylacetic acid + Ammonia (R02540, EC 3.5.1.4). Catalysed by amidase: B2K_18680, B2K_34005, B2K_12500.
  Phenethylamine <=> Phenylacetaldehyde. Phenethylamine + Oxygen + H2O <=> Phenylacetaldehyde + Ammonia + Hydrogen peroxide (R02613, EC 1.4.3.4). Catalysed by monoamine oxidase: B2K_07800.
